A KEGG organism pathway
Organism: Ornithobacterium rhinotracheale ORT-UMN 88 (Prokaryotes > Bacteria > Bacteroidota > Ornithobacterium)
Genes are placed on KEGG's reference pathway by orthology. The organism may not use every step.

Interactions and regulation (reference wiring, genes placed by orthology)
  Key: -> activation, -| inhibition, => induced expression, =| repressed expression, --- binding, -+- dissociation, ..> indirect effect, -/- lost interaction, ... state change.
  Q785_03855 [acrA] --- Q785_02785 [tolC]/Q785_07885 [tolC]/Q785_03860 [tolC]
  Q785_05185 [lpxA] -> KDO2-lipid A
  Q785_04520 [sak] -| Defensin alpha-1

Genes
  Q785_00565: hypothetical protein [K06079]
  Q785_09015: N-acetylmuramoyl-L-alanine amidase [K01448; EC 3.5.1.28]
  Q785_08860: N-acetylmuramoyl-L-alanine amidase [K01448; EC 3.5.1.28]
  Q785_01305: protease [K04771; EC 3.4.21.107]
  Q785_05950: serine protease [K04771; EC 3.4.21.107]
  Q785_01335: peptidylprolyl isomerase [K03767; EC 5.2.1.8]
  Q785_03855: RND transporter [K03585]
  Q785_02785: hypothetical protein [K12340]
  Q785_07885: hypothetical protein [K12340]
  Q785_03860: transporter [K12340]
  Q785_05185: UDP-N-acetylglucosamine acyltransferase [K00677; EC 2.3.1.129]
  Q785_04520: hypothetical protein [K14198]

This pathway is Cationic antimicrobial peptide (CAMP) resistance - Ornithobacterium rhinotracheale ORT-UMN 88.
KEGG pathway ori01503
Class: Human Diseases > Drug resistance: antimicrobial
